Inorganic Ion Transport and Metabolism in an organism or community that the file does not name
Subsystem of P1_H3 (Mvgnu/glyclact), a genome-scale metabolic model of an organism or community that the file does not name. It holds 64 reactions and 29 genes.
The model file names no subsystems; reactions are grouped by the subsystem or pathway that their identifiers have in BiGG, VMH, KEGG or MetaCyc, so a group may be only a fragment of its pathway.

1. Arsenate reductase, EC 1.20.4.1
   Arsenate + 2 Reduced glutathione + 2 H+ -> Arsenite + Oxidized glutathione + H2O  (cytosol)
   Genes: PNJCJDOM_03094 or PNJCJDOM_03227

2. Cadmium (+2) transport in via permease (no H+)
   Cadmium [periplasm] -> Cadmium [cytosol]

3. Chloride transport out via proton antiport (2:1) (periplasm)
   2 Chloride [cytosol] + H+ [periplasm] -> 2 Chloride [periplasm] + H+ [cytosol]
   Genes: PNJCJDOM_02702

4. Cuprous Oxidase (Cu+1), EC 1.16.3
   4 Cu+ + 4 H+ + O2 -> 4 Copper + 2 H2O  (periplasm)

5. 23dhbsz3  Fe III import
   2-3-dihydroxybenzoylserine trimer-Fe-III [extracellular space] + H+ [periplasm] -> 2-3-dihydroxybenzoylserine trimer-Fe-III [periplasm] + H+ [cytosol]

6. 23dhbsz3 Fe III transport via ABC system periplasm
   ATP [cytosol] + 2-3-dihydroxybenzoylserine trimer-Fe-III [periplasm] + H2O [cytosol] -> ADP [cytosol] + 2-3-dihydroxybenzoylserine trimer-Fe-III [cytosol] + H+ [cytosol] + Phosphate [cytosol]
   Genes: PNJCJDOM_02631

7. Fe3dhbzs3 Fe III reduction and offloading
   FADH2 + 2 2-3-dihydroxybenzoylserine trimer-Fe-III -> 2 2-3-dihydroxybenzoylserine trimer + FAD + 2 Fe2+ + 4 H+  (cytosol)
   Genes: PNJCJDOM_02615

8. 23DHBS polymer hydrolase
   2-3-dihydroxybenzoylserine trimer + H2O -> 2-3-dihydroxybenzoylserine dimer + 2,3-dihydroxybenzoylserine + H+  (cytosol)
   Genes: PNJCJDOM_02615

9. 23DHBS polymer hydrolase
   2-3-dihydroxybenzoylserine dimer + H2O -> 2 2,3-dihydroxybenzoylserine + H+  (cytosol)
   Genes: PNJCJDOM_02615

10. Ferroxidase, EC 1.16.3.1
   4 Fe2+ + 4 H+ + O2 -> 4 Iron (Fe3+) + 2 H2O  (cytosol)
   Genes: PNJCJDOM_04736

11. Fe3dhbzs3 Fe III reduction and offloading
   2 2-3-dihydroxybenzoylserine trimer-Fe-III + Reduced FMN -> 2 2-3-dihydroxybenzoylserine trimer + 2 Fe2+ + FMN C17H19N4O9P + 4 H+  (cytosol)
   Genes: PNJCJDOM_02615

12. Fe3dhbzs3 Fe III reduction and offloading
   2 2-3-dihydroxybenzoylserine trimer-Fe-III + Reduced riboflavin -> 2 2-3-dihydroxybenzoylserine trimer + 2 Fe2+ + 4 H+ + Riboflavin C17H20N4O6  (cytosol)
   Genes: PNJCJDOM_02615

13. Enterochelin Esterase, EC 3.1.1
   Enterochelin + 3 H2O -> 3 2,3-dihydroxybenzoylserine + 2 H+  (cytosol)
   Genes: PNJCJDOM_00508

14. Enterobactin hydrolase
   Enterochelin + H2O -> 2-3-dihydroxybenzoylserine trimer  (cytosol)
   Genes: PNJCJDOM_00508 or PNJCJDOM_02615

15. Enterobactin hydrolase
   Enterochelin [periplasm] + H2O [cytosol] -> 2-3-dihydroxybenzoylserine trimer [periplasm]
   Genes: PNJCJDOM_04568

16. FMNH2-dependent monooxygenase, EC 1.14.14.5
   Reduced FMN + Isethionic acid + O2 -> FMN C17H19N4O9P + Glycolaldehyde + H2O + H+ + Sulfite  (cytosol)

17. FMNH2-dependent monooxygenase (ethanesulfonate)
   Ethanesulfonate + Reduced FMN + O2 -> Acetaldehyde + FMN C17H19N4O9P + H2O + H+ + Sulfite  (cytosol)

18. FMNH2-dependent monooxygenase (butanesulfonate), EC 1.14.14.5
   Butanesulfonate + Reduced FMN + O2 -> Butanal + FMN C17H19N4O9P + H2O + H+ + Sulfite  (cytosol)

19. FMNH2-dependent monooxygenase (sulfoacetate)
   Reduced FMN + O2 + Sulfoacetate -> FMN C17H19N4O9P + Glyoxylate + H2O + H+ + Sulfite  (cytosol)

20. Iron (II) transport via ABC system (periplasm)
   ATP [cytosol] + Fe2+ [periplasm] + H2O [cytosol] -> ADP [cytosol] + Fe2+ [cytosol] + H+ [cytosol] + Phosphate [cytosol]
   Genes: PNJCJDOM_02313 or PNJCJDOM_02775

21. Fe-enterobactin transport via ABC system (periplasm), EC 3.6.3.34
   ATP [cytosol] + Fe-enterobactin [periplasm] + H2O [cytosol] -> ADP [cytosol] + Fe-enterobactin [cytosol] + H+ [cytosol] + Phosphate [cytosol]
   Genes: PNJCJDOM_02631

22. Enterochelin Esterase (Fe containing)
   Fe-enterobactin + 3 H2O -> 3 2,3-dihydroxybenzoylserine + Iron (Fe3+) + 2 H+  (cytosol)
   Genes: PNJCJDOM_00508

23. Enterochelin Esterase (Fe containing)
   Fe-enterobactin + H2O + H+ -> 2-3-dihydroxybenzoylserine trimer-Fe-III  (cytosol)
   Genes: PNJCJDOM_00508

24. Ferroxidase, EC 1.16.3.1
   4 Fe2+ + 4 H+ + O2 -> 4 Iron (Fe3+) + 2 H2O  (periplasm)

25. Iron (III) transport via ABC system (periplasm to cytoplasm), EC 3.6.3.30
   ATP [cytosol] + Iron (Fe3+) [periplasm] + H2O [cytosol] -> ADP [cytosol] + Iron (Fe3+) [cytosol] + H+ [cytosol] + Phosphate [cytosol]
   Genes: PNJCJDOM_04038 or PNJCJDOM_04040 or (PNJCJDOM_03602 and PNJCJDOM_04038)

26. Manganese Mn2 transport via ABC system periplasm, EC 3.6.3.35
   ATP [cytosol] + H2O [cytosol] + Manganese [periplasm] -> ADP [cytosol] + H+ [cytosol] + Manganese [cytosol] + Phosphate [cytosol]
   Genes: PNJCJDOM_03586 and PNJCJDOM_03722

27. Molybdate transport via ABC system (periplasm), EC 3.6.3.29
   ATP [cytosol] + H2O [cytosol] + Molybdate [periplasm] -> ADP [cytosol] + H+ [cytosol] + Molybdate [cytosol] + Phosphate [cytosol]
   Genes: PNJCJDOM_03318 or PNJCJDOM_04441

28. Sodium transport out via proton antiport (cytoplasm to periplasm)
   H+ [periplasm] + Sodium [cytosol] -> H+ [cytosol] + Sodium [periplasm]
   Genes: PNJCJDOM_00367 or PNJCJDOM_02628

29. Ammonia reversible transport (periplasm)
   Ammonium [periplasm] <-> Ammonium [cytosol]
   Genes: none (spontaneous)

30. Nickel transport via ABC system (uptake, periplasm), EC 3.6.3.24
   ATP [cytosol] + H2O [cytosol] + Nickel [periplasm] -> ADP [cytosol] + H+ [cytosol] + Nickel [cytosol] + Phosphate [cytosol]
   Genes: PNJCJDOM_01305 or PNJCJDOM_01816 or (PNJCJDOM_00983 and PNJCJDOM_01305) or (PNJCJDOM_03586 and PNJCJDOM_05176)

31. Nitric Oxide Synthase (intermediate forming)
   L-Arginine + NADPH + O2 -> H2O + NADP+ + N-(omega)-Hydroxyarginine  (cytosol)
   Genes: PNJCJDOM_04176

32. N-omega-Hydroxyarginine NADPH oxygen oxidoreductase
   NADPH + 2 N-(omega)-Hydroxyarginine + O2 <-> 2 L-Citrulline + 3 H+ + NADP+ + 2 Nitric oxide  (cytosol)
   Genes: PNJCJDOM_04176

33. O2 transport via diffusion (periplasm)
   O2 [periplasm] <-> O2 [cytosol]
   Genes: none (spontaneous)

34. Phosphate transport via ABC system (uptake, periplasm), EC 3.6.3.27
   ATP [cytosol] + H2O [cytosol] + Phosphate [periplasm] -> ADP [cytosol] + H+ [cytosol] + 2 Phosphate [cytosol]
   Genes: PNJCJDOM_02922 or PNJCJDOM_03045

35. Salmochelin s4 fe3 hydrolase
   H2O + Salmochelin-S4-Fe-III -> Salmochelin-S2-Fe-III  (periplasm)
   Genes: PNJCJDOM_04568

36. Salmochelin s2 Fe III transport via ABC system periplasm
   ATP [cytosol] + H2O [cytosol] + Salmochelin-S2-Fe-III [periplasm] -> ADP [cytosol] + H+ [cytosol] + Phosphate [cytosol] + Salmochelin-S2-Fe-III [cytosol]
   Genes: PNJCJDOM_02631

37. Salmochelin s2 Fe III reduction and offloading
   FADH2 + 2 Salmochelin-S2-Fe-III -> FAD + 2 Fe2+ + 4 H+ + 2 Salmochelin-S2  (cytosol)
   Genes: PNJCJDOM_02615

38. Salmochelin s2 hydrolase
   H2O + Salmochelin-S2 -> Salmochelin-S1 + Salmochelin-SX  (cytosol)
   Genes: PNJCJDOM_02615

39. Salmochelin s1 hydrolase
   H2O + Salmochelin-S1 -> 2,3-dihydroxybenzoylserine + Salmochelin-SX + H+  (cytosol)
   Genes: PNJCJDOM_02615

40. Salmochelin s2 Fe III reduction and offloading
   Reduced FMN + 2 Salmochelin-S2-Fe-III -> 2 Fe2+ + FMN C17H19N4O9P + 4 H+ + 2 Salmochelin-S2  (cytosol)
   Genes: PNJCJDOM_02615

41. Salmochelin s2 Fe III reduction and offloading
   Reduced riboflavin + 2 Salmochelin-S2-Fe-III -> 2 Fe2+ + 4 H+ + Riboflavin C17H20N4O6 + 2 Salmochelin-S2  (cytosol)
   Genes: PNJCJDOM_02615

42. Salmochelin S4 Fe III transport via ABC system periplasm
   ATP [cytosol] + H2O [cytosol] + Salmochelin-S4-Fe-III [periplasm] -> ADP [cytosol] + H+ [cytosol] + Phosphate [cytosol] + Salmochelin-S4-Fe-III [cytosol]
   Genes: PNJCJDOM_02631

43. Salmochelin S4 Fe III reduction Fe III unloading
   FADH2 + 2 Salmochelin-S4-Fe-III -> FAD + 2 Fe2+ + 4 H+ + 2 Salmochelin-S4  (cytosol)
   Genes: PNJCJDOM_02615

44. Salmochelin S4 Fe III reduction Fe III unloading
   Reduced FMN + 2 Salmochelin-S4-Fe-III -> 2 Fe2+ + FMN C17H19N4O9P + 4 H+ + 2 Salmochelin-S4  (cytosol)
   Genes: PNJCJDOM_02615

45. Salmochelin S4 Fe III reduction Fe III unloading
   Reduced riboflavin + 2 Salmochelin-S4-Fe-III -> 2 Fe2+ + 4 H+ + Riboflavin C17H20N4O6 + 2 Salmochelin-S4  (cytosol)
   Genes: PNJCJDOM_02615

46. Salmochelin s4 hydrolase
   H2O + Salmochelin-S4 -> Salmochelin-S2  (periplasm)
   Genes: PNJCJDOM_04568

47. Selenatenate transport via ABC system (periplasm)
   ATP [cytosol] + H2O [cytosol] + Selenate [periplasm] -> ADP [cytosol] + H+ [cytosol] + Phosphate [cytosol] + Selenate [cytosol]
   Genes: PNJCJDOM_03950 or PNJCJDOM_04038 or PNJCJDOM_04441

48. Selenate transport via proton symport (periplasm)
   2 H+ [periplasm] + Selenate [periplasm] -> 2 H+ [cytosol] + Selenate [cytosol]
   Genes: PNJCJDOM_04441

49. Selenite ABC transporter (periplasm)
   ATP [cytosol] + H2O [cytosol] + Selenite [periplasm] -> ADP [cytosol] + H+ [cytosol] + Phosphate [cytosol] + Selenite [cytosol]
   Genes: PNJCJDOM_04441

50. Selenite transport via proton symport (periplasm)
   H+ [periplasm] + Selenite [periplasm] -> H+ [cytosol] + Selenite [cytosol]
   Genes: PNJCJDOM_04441

51. Sulfate transport via ABC system (periplasm), EC 3.6.3.25
   ATP [cytosol] + H2O [cytosol] + Sulfate [periplasm] -> ADP [cytosol] + H+ [cytosol] + Phosphate [cytosol] + Sulfate [cytosol]
   Genes: PNJCJDOM_03045 or PNJCJDOM_03318 or PNJCJDOM_04038 or PNJCJDOM_04441

52. Thiosulfate transport via ABC system (periplasm), EC 3.6.3.25
   ATP [cytosol] + H2O [cytosol] + Thiosulfate [periplasm] -> ADP [cytosol] + H+ [cytosol] + Phosphate [cytosol] + Thiosulfate [cytosol]
   Genes: PNJCJDOM_03318 or PNJCJDOM_04038 or PNJCJDOM_04441

53. Zinc (Zn+2) transport via ABC system (periplasm), EC 3.6.3.5
   ATP [cytosol] + H2O [cytosol] + Zinc [periplasm] -> ADP [cytosol] + H+ [cytosol] + Phosphate [cytosol] + Zinc [cytosol]
   Genes: PNJCJDOM_03586 or PNJCJDOM_04441 or (PNJCJDOM_03586 and PNJCJDOM_03722)

54. Cobalt (Co+2) ABC transporter (periplasm)
   ATP [cytosol] + Co2+ [cytosol] + H2O [cytosol] -> ADP [cytosol] + Co2+ [periplasm] + H+ [cytosol] + Phosphate [cytosol]
   Genes: PNJCJDOM_03586 and PNJCJDOM_05176

55. Cobalt II transport via ABC system periplasm I
   ATP [cytosol] + Co2+ [periplasm] + H2O [cytosol] -> ADP [cytosol] + Co2+ [cytosol] + H+ [cytosol] + Phosphate [cytosol]
   Genes: PNJCJDOM_03586 and PNJCJDOM_05176

56. Potassium ABC transporter (periplasm), EC 3.6.3.10, 3.6.3.12
   ATP [cytosol] + H2O [cytosol] + Potassium [periplasm] -> ADP [cytosol] + H+ [cytosol] + Potassium [cytosol] + Phosphate [cytosol]
   Genes: PNJCJDOM_01847

57. Potassium transport out via proton antiport (periplasm)
   H+ [periplasm] + Potassium [cytosol] -> H+ [cytosol] + Potassium [periplasm]
   Genes: PNJCJDOM_00367

58. Potassium transport in via proton symport (periplasm)
   H+ [periplasm] + Potassium [periplasm] -> H+ [cytosol] + Potassium [cytosol]
   Genes: PNJCJDOM_05113

59. Magnesium (Mg+2) transport in/out via proton antiport (periplasm)
   2 H+ [periplasm] + Magnesium [cytosol] -> 2 H+ [cytosol] + Magnesium [periplasm]

60. Magnesium (Mg+2) ABC transporter (ubtake, periplasm), EC 3.6.3.2
   ATP [cytosol] + H2O [cytosol] + Magnesium [periplasm] -> ADP [cytosol] + H+ [cytosol] + Magnesium [cytosol] + Phosphate [cytosol]
   Genes: PNJCJDOM_01816

Boundary reactions, periplasm, leaves the system: 2-3-dihydroxybenzoylserine trimer; Salmochelin-S2.

Boundary reactions, extracellular space, both ways: Selenite; Selenate.

Genes: PNJCJDOM_03094, PNJCJDOM_03227, PNJCJDOM_02702, PNJCJDOM_03586, PNJCJDOM_05176, PNJCJDOM_02631, PNJCJDOM_02615, PNJCJDOM_00508, PNJCJDOM_04568, PNJCJDOM_02313, PNJCJDOM_02775, PNJCJDOM_04038, PNJCJDOM_04040, PNJCJDOM_03602, PNJCJDOM_04736, PNJCJDOM_01847, PNJCJDOM_05113, PNJCJDOM_00367, PNJCJDOM_01816, PNJCJDOM_03722, PNJCJDOM_03318, PNJCJDOM_04441, PNJCJDOM_02628, PNJCJDOM_01305, PNJCJDOM_00983, PNJCJDOM_04176, PNJCJDOM_02922, PNJCJDOM_03045, PNJCJDOM_03950